Benzoxazinoid biosynthesis in Chromohalobacter salexigens (strain DSM 3043 / ATCC BAA-138 / NCIMB 13768)
Subsystem of Path2Models BMID000000141749, a genome-scale metabolic model of Chromohalobacter salexigens (strain DSM 3043 / ATCC BAA-138 / NCIMB 13768). It holds 1 reaction and 1 gene.
The model assigns no subsystems; reactions are grouped by the KEGG pathway of their KEGG reaction, so a group may be only a fragment of its pathway. Arrows are two-way because the pipeline did not curate directions.

- indole + D-glyceraldehyde 3-phosphate <=> (1S,2R)-1-C-(indol-3-yl)glycerol 3-phosphate(2-) in the intracellular. (1S,2R)-1-C-(indol-3-yl)glycerol 3-phosphate D-glyceraldehyde-3-phosphate-lyase (EC 4.1.2.8, 4.2.1.20), encoded by trpA.